guanosine ribonucleotides de novo biosynthesis in an organism or community that the file does not name
Subsystem of GCA_900106755.1 (dienerlab/2026_strain_course), a genome-scale metabolic model of an organism or community that the file does not name. It holds 19 reactions and 5 genes.

reaction | equation | compartment | EC | gene rule | PMID
ATP:2'-deoxy-5-hydroxymethylcytidine-5'-diphosphate phosphotransferase | ATP + 2'-Deoxy-5-hydroxymethylcytidine-5'-diphosphate ⇌ ADP + 2'-Deoxy-5-hydroxymethylcytidine-5'-triphosphate | cytosol | 2.7.4.6 | FNNN01000001_1_263 | -
ATP:UDP phosphotransferase | ATP + UDP ⇌ ADP + UTP | cytosol | 2.7.4.6 | FNNN01000001_1_263 | -
ATP:GDP phosphotransferase | ATP + GDP ⇌ ADP + GTP | cytosol | 2.7.4.6 | FNNN01000001_1_263 | -
ATP:nucleoside-diphosphate phosphotransferase | ATP + NDP ⇌ ADP + NTP | cytosol | 2.7.4.6 | FNNN01000001_1_263 | -
ATP:CDP phosphotransferase | ATP + CDP ⇌ ADP + CTP | cytosol | 2.7.4.6 | FNNN01000001_1_263 | -
ATP:IDP phosphotransferase | ATP + IDP ⇌ ADP + ITP | cytosol | 2.7.4.6 | FNNN01000001_1_263 | -
IMP:NAD+ oxidoreductase | H2O + NAD + IMP ⇌ H+ + NADH + XMP | cytosol | 1.1.1.205 | FNNN01000001_1_332 | -
Xanthosine-5'-phosphate:ammonia ligase (AMP-forming) | ATP + NH3 + XMP → 3 H+ + AMP + PPi + GMP | cytosol | 6.3.5.2 | FNNN01000044_1_1 or FNNN01000047_1_2 | -
ATP:GMP phosphotransferase | H+ + ATP + GMP ⇌ ADP + GDP | cytosol | 2.7.4.8 | FNNN01000002_1_189 | -
Xanthosine-5'-phosphate:L-glutamine amido-ligase (AMP-forming) | H2O + ATP + L-Glutamine + XMP → 3 H+ + AMP + L-Glutamate + PPi + GMP | cytosol | 6.3.5.2 | FNNN01000044_1_1 or FNNN01000047_1_2 | -
ATP:dADP phosphotransferase | ATP + dADP ⇌ ADP + dATP | cytosol | 2.7.4.6 | FNNN01000001_1_263 | -
ATP:(d)GMP phosphotransferase | H+ + ATP + dGMP ⇌ ADP + dGDP | cytosol | 2.7.4.8 | FNNN01000002_1_189 | -
ATP:dGDP phosphotransferase | ATP + dGDP ⇌ ADP + dGTP | cytosol | 2.7.4.6 | FNNN01000001_1_263 | -
ATP:dTDP phosphotransferase | ATP + dTDP ⇌ ADP + TTP | cytosol | 2.7.4.6 | FNNN01000001_1_263 | -
ATP:dCDP phosphotransferase | ATP + dCDP ⇌ ADP + dCTP | cytosol | 2.7.4.6 | FNNN01000001_1_263 | -
ATP:dUDP phosphotransferase | ATP + dUDP ⇌ ADP + dUTP | cytosol | 2.7.4.6 | FNNN01000001_1_263 | -
ATP:dIDP phosphotransferase | ATP + dIDP ⇌ ADP + dITP | cytosol | 2.7.4.6 | FNNN01000001_1_263 | -
6-thioinosine 5'-monophosphate:NAD+ oxidoreductase | H2O + NAD + 6-Thioinosine 5'-monophosphate ⇌ H+ + NADH + 6-Thioxanthine 5'-monophosphate | cytosol | 1.1.1.205 | FNNN01000001_1_332 | -
6-thioxanthine 5'-monophosphate:L-glutamine amido-ligase (AMP-forming) | H2O + ATP + L-Glutamine + 6-Thioxanthine 5'-monophosphate → 3 H+ + AMP + L-Glutamate + PPi + 6-Thioguanosine monophosphate | cytosol | 6.3.5.2 | FNNN01000044_1_1 or FNNN01000047_1_2 | -

Genes: FNNN01000001_1_263, FNNN01000002_1_189, FNNN01000001_1_332, FNNN01000044_1_1, FNNN01000047_1_2